MetaCyc:L-Ndelta-acetylornithine biosynthesis in an organism or community that the file does not name
Subsystem of Model Exported from COBRA Toolbox (emilpaulitz/PCM), a genome-scale metabolic model of an organism or community that the file does not name. It holds 6 reactions and 1 gene.

- H2O, water + L-Arginine + 0.00931979 prot_Q9ZPF5 => L-Ornithine + Urea in the chloroplast. L-arginine amidinohydrolase (EC 3.5.3.1), encoded by At4g08870. Imported from aragem model, gpr from Uniprot
- L-Ornithine + Urea + 0.00931979 prot_Q9ZPF5 => H2O, water + L-Arginine in the chloroplast. L-arginine amidinohydrolase (reversible) (EC 3.5.3.1), encoded by At4g08870. Imported from aragem model, gpr from Uniprot
- H2O, water + H+, proton + (S)-1-pyrroline-5-carboxylate => L-glutamic in the chloroplast. (spontaneous) (reversible), no gene assigned.
- Glutamate + L-glutamic + 0.447825 prot_standard => alpha-Ketoglutarate, 2-Oxoglutarate + L-Ornithine + H+, proton in the chloroplast. L-ornithine:2-oxo-acid aminotransferase (reversible) (EC 2.6.1.13), no gene assigned. Evidence and GPR from Uniprot or BRENDA
- alpha-Ketoglutarate, 2-Oxoglutarate + L-Ornithine + H+, proton + 0.447825 prot_standard => Glutamate + L-glutamic in the chloroplast. L-ornithine:2-oxo-acid aminotransferase (EC 2.6.1.13), no gene assigned. Evidence and GPR from Uniprot or BRENDA
- L-glutamic => H2O, water + H+, proton + (S)-1-pyrroline-5-carboxylate in the chloroplast. (spontaneous), no gene assigned.